1319.3 (emmamglass/PATHGENN): genome-scale metabolic model of Streptococcus sp. 'group B'
File 1319.3.sbml in the GitHub repository emmamglass/PATHGENN.

The model has 893 reactions, 987 metabolites and 698 genes. Metabolites by compartment: cytosol 958, extracellular 29.
The model file names no subsystems; reactions are grouped by the subsystem or pathway that their identifiers have in BiGG, VMH, KEGG or MetaCyc, so a group may be only a fragment of its pathway.

Subsystems (reactions, genes):
- Purine metabolism: 81, 77
- Pyrimidine metabolism: 65, 55
- Exchange and demand reactions: 56, 0
- Reactions with no subsystem: 48, 88
- Fatty acid biosynthesis: 36, 20
- Glycolysis / Gluconeogenesis: 27, 42
- Transport: 24, 0
- Metabolism of xenobiotics by cytochrome P450: 21, 7
- Cysteine and methionine metabolism: 19, 30
- Pentose phosphate pathway: 18, 33
- Glycine, serine and threonine metabolism: 18, 24
- Amino sugar and nucleotide sugar metabolism: 17, 19
- Galactose metabolism: 16, 24
- Arginine and proline metabolism: 15, 25
- Nicotinate and nicotinamide metabolism: 15, 20
- Fatty acid elongation: 15, 3
- Starch and sucrose metabolism: 14, 20
- Phenylalanine metabolism: 14, 16
- Phenylalanine, tyrosine and tryptophan biosynthesis: 14, 18
- Ubiquinone and other terpenoid-quinone biosynthesis: 14, 6
- Alanine, aspartate and glutamate metabolism: 13, 20
- One carbon pool by folate: 13, 11
- Valine, leucine and isoleucine degradation: 13, 5
- Glycerophospholipid metabolism: 13, 9
- Pentose and glucuronate interconversions: 12, 12
- Terpenoid backbone biosynthesis: 12, 11
- Folate biosynthesis: 12, 8
- Riboflavin metabolism: 10, 18
- Fructose and mannose metabolism: 10, 19
- Porphyrin and chlorophyll metabolism: 10, 10
- Pantothenate and CoA biosynthesis: 10, 9
- Drug metabolism - other enzymes: 10, 11
- Pyruvate metabolism: 9, 17
- Vitamin B6 metabolism: 8, 5
- Methane metabolism: 8, 8
- Thiamine metabolism: 8, 7
- Glycerolipid metabolism: 8, 12
- Benzoate degradation: 7, 7
- Xylene degradation: 7, 4
- Peptidoglycan biosynthesis: 7, 11
- Selenocompound metabolism: 6, 18
- Streptomycin biosynthesis: 6, 8
- Butanoate metabolism: 6, 3
- Lysine biosynthesis: 5, 10
- Limonene and pinene degradation: 5, 4
- Glyoxylate and dicarboxylate metabolism: 5, 12
- Fluorobenzoate degradation: 5, 1
- Fatty Acid Degradation: 4, 7
- Glutathione metabolism: 4, 5
- Chloroalkane and chloroalkene degradation: 4, 5
- Drug metabolism - cytochrome P450: 4, 5
- Aminobenzoate degradation: 4, 8
- Propanoate metabolism: 4, 6
- Nitrogen metabolism: 3, 9
- D-Alanine metabolism: 3, 6
- Valine, leucine and isoleucine biosynthesis: 3, 4
- Inositol phosphate metabolism: 3, 3
- Nitrotoluene degradation: 3, 2
- D-Glutamine and D-glutamate metabolism: 3, 4
- Sphingolipid metabolism: 3, 3
- Biotin metabolism: 3, 2
- Sulfur metabolism: 3, 4
- Carbon fixation in photosynthetic organisms: 3, 6
- Cyanoamino acid metabolism: 2, 1
- Phenylpropanoid biosynthesis: 2, 2
- Ascorbate and aldarate metabolism: 2, 8
- Lipoic acid metabolism: 2, 3
- Styrene degradation: 2, 6
- Tryptophan metabolism: 2, 5
- Naphthalene degradation: 2, 4
- Taurine and hypotaurine metabolism: 2, 2
- Histidine metabolism: 2, 2
- Aminoacyl-tRNA biosynthesis: 2, 3
- Lipopolysaccharide biosynthesis: 2, 2
- trehalose degradation I (low osmolarity): 1, 1
- Biosynthesis of unsaturated fatty acids: 1, 3
- pyruvate fermentation to acetate and lactate I: 1, 6
- N-Glycan biosynthesis: 1, 2
- Phosphonate and phosphinate metabolism: 1, 1
- superpathway of cytosolic glycolysis (plants), pyruvate dehydrogenase and TCA cycle: 1, 3
- cyanate degradation: 1, 1
- Geraniol degradation: 1, 1
- superpathway of (Kdo)2-lipid A biosynthesis: 1, 1
- glycerol degradation V: 1, 5
- Tyrosine metabolism: 1, 4
- Retinol metabolism: 1, 4
- Citrate cycle (TCA cycle): 1, 2
- Steroid hormone biosynthesis: 1, 1
- Glycosphingolipid biosynthesis - ganglio series: 1, 2
- ribose phosphorylation: 1, 1
- molybdenum cofactor biosynthesis: 1, 3
- Butirosin and neomycin biosynthesis: 1, 1
- Biosynthesis of ansamycins: 1, 4
- enterobacterial common antigen biosynthesis: 1, 1
- Lysine degradation: 1, 1
- Chlorocyclohexane and chlorobenzene degradation: 1, 2
- Caprolactam degradation: 1, 2
- superpathway of seleno-compound metabolism: 1, 1
- base-degraded thiamine salvage: 1, 1
- Flavone and flavonol biosynthesis: 1, 1
- Penicillin and cephalosporin biosynthesis: 1, 1
- Synthesis and degradation of ketone bodies: 1, 1
- beta-Alanine metabolism: 1, 1
- unsaturated, even numbered fatty acid beta-oxidation: 1, 1
- iron reduction and absorption: 1, 0
- C4 photosynthetic carbon assimilation cycle, NAD-ME type: 1, 0

Biomass reaction Biomass Reaction: 0.4 Protein biosynthesis + 0.15 RNA transcription + 0.05 DNA replication + 0.05 Lipid + 0.2 Cell Wall polymer + 0.2 Cofactor Pool + 20 H2O + 20 ATP => Biomass + 20 ADP + 20 Phosphate